A KEGG organism pathway
Organism: Metabacillus litoralis (Prokaryotes > Bacteria > Bacilli > Metabacillus) (part 1 of 2)
Projected from a reference pathway through KEGG orthologs, so not all of it need apply to this organism.

Reaction sequence 1:
1) beta-D-Glucose 6-phosphate <=> D-Glucono-1,5-lactone 6-phosphate. beta-D-Glucose 6-phosphate + NADP+ <=> D-Glucono-1,5-lactone 6-phosphate + NADPH + H+ (R02736, EC 1.1.1.363, 1.1.1.49). Catalysed by glucose-6-phosphate 1-dehydrogenase: zwf (KDJ21_008495), zwf (KDJ21_014060). Alternatively: beta-D-Glucose 6-phosphate + NAD+ <=> D-Glucono-1,5-lactone 6-phosphate + NADH + H+ (R10907, EC 1.1.1.363). Catalysed by glucose-6-phosphate 1-dehydrogenase: zwf.
2) D-Glucono-1,5-lactone 6-phosphate <=> 6-Phospho-D-gluconate. D-Glucono-1,5-lactone 6-phosphate + H2O <=> 6-Phospho-D-gluconate (R02035, EC 3.1.1.31). Catalysed by 6-phosphogluconolactonase: KDJ21_023575.
3) 6-Phospho-D-gluconate <=> D-Ribulose 5-phosphate. 6-Phospho-D-gluconate + NADP+ <=> D-Ribulose 5-phosphate + CO2 + NADPH + H+ (R01528, EC 1.1.1.44). Catalysed by 6-phosphogluconate dehydrogenase: gnd (KDJ21_008500), gndA (KDJ21_014040), gnd (KDJ21_016420), gnd (KDJ21_026085). Alternatively: 6-Phospho-D-gluconate + NAD+ <=> D-Ribulose 5-phosphate + CO2 + NADH + H+ (R10221, EC 1.1.1.343). Catalysed by 6-phosphogluconate dehydrogenase: gnd, gndA.

Reaction sequence 2:
1) D-Galacturonate <=> D-Tagaturonate (R01983, EC 5.3.1.12). Catalysed by glucuronate isomerase: uxaC (KDJ21_024545).
2) D-Tagaturonate <=> D-Altronate. D-Altronate + NAD+ <=> D-Tagaturonate + NADH + H+ (R02555, EC 1.1.1.58). Catalysed by tagaturonate reductase: KDJ21_024550.
3) D-Altronate <=> 2-Dehydro-3-deoxy-D-gluconate. D-Altronate <=> 2-Dehydro-3-deoxy-D-gluconate + H2O (R01540, EC 4.2.1.7). Catalysed by altronate hydrolase: KDJ21_024555.
4) 2-Dehydro-3-deoxy-D-gluconate <=> 2-Dehydro-3-deoxy-6-phospho-D-gluconate. ATP + 2-Dehydro-3-deoxy-D-gluconate <=> ADP + 2-Dehydro-3-deoxy-6-phospho-D-gluconate (R01541, EC 2.7.1.45). Catalysed by 2-dehydro-3-deoxygluconokinase: KDJ21_025155.
5) 2-Dehydro-3-deoxy-6-phospho-D-gluconate <=> Pyruvate + D-Glyceraldehyde 3-phosphate. 2-Dehydro-3-deoxy-6-phospho-D-gluconate <=> D-Glyceraldehyde 3-phosphate + Pyruvate (R05605, EC 4.1.2.14). Catalysed by 2-dehydro-3-deoxyphosphogluconate aldolase / (4S)-4-hydroxy-2-oxoglutarate aldolase: KDJ21_025150.

Reaction sequence 3:
1) D-Ribulose 5-phosphate + Formaldehyde <=> D-arabino-Hex-3-ulose 6-phosphate (R05338, EC 4.1.2.43). Catalysed by 3-hexulose-6-phosphate synthase: hxlA (KDJ21_025570), hxlA (KDJ21_026155).
2) D-arabino-Hex-3-ulose 6-phosphate <=> D-Fructose 6-phosphate (R05339, EC 5.3.1.27). Catalysed by 6-phospho-3-hexuloisomerase: hxlB (KDJ21_025575), hxlB (KDJ21_026160).
3) D-Fructose 6-phosphate <=> D-Fructose 1,6-bisphosphate. ATP + D-Fructose 6-phosphate <=> ADP + D-Fructose 1,6-bisphosphate (R00756, EC 2.7.1.11). Catalysed by 6-phosphofructokinase 1: KDJ21_009550, pfkA (KDJ21_011820), pfkA (KDJ21_022785).
4) D-Fructose 1,6-bisphosphate <=> D-Glyceraldehyde 3-phosphate. D-Fructose 1,6-bisphosphate <=> Glycerone phosphate + D-Glyceraldehyde 3-phosphate (R01068, EC 4.1.2.13). Catalysed by fructose-bisphosphate aldolase, class II: KDJ21_006450; fructose-bisphosphate aldolase / 2-amino-3,7-dideoxy-D-threo-hept-6-ulosonate synthase: KDJ21_015690.

Reaction sequence 4:
1) Sulfate <=> Adenylyl sulfate. ATP + Sulfate <=> Diphosphate + Adenylyl sulfate (R00529, EC 2.7.7.4). Catalysed by sulfate adenylyltransferase: sat (KDJ21_021540).
2) Adenylyl sulfate <=> 3'-Phosphoadenylyl sulfate. ATP + Adenylyl sulfate <=> ADP + 3'-Phosphoadenylyl sulfate (R00509, EC 2.7.1.25). Catalysed by adenylylsulfate kinase: cysC (KDJ21_021535).
3) 3'-Phosphoadenylyl sulfate <=> Sulfite. Thioredoxin + 3'-Phosphoadenylyl sulfate <=> Thioredoxin disulfide + Sulfite + Adenosine 3',5'-bisphosphate (R02021, EC 1.8.4.8). Catalysed by phosphoadenosine phosphosulfate reductase: KDJ21_021550.
4) Sulfite <=> Hydrogen sulfide. Hydrogen sulfide + 3 NADP+ + 3 H2O <=> Sulfite + 3 NADPH + 3 H+ (R00858, EC 1.8.1.2). Catalysed by sulfite reductase (NADPH) flavoprotein alpha-component: KDJ21_009330; sulfite reductase (NADPH) hemoprotein beta-component: cysI (KDJ21_009335).

Reaction sequence 5:
1) Nitrate <=> Nitrite. Nitrite + Acceptor + H2O <=> Nitrate + Reduced acceptor (R00798, EC 1.7.99.-). Catalysed by assimilatory nitrate reductase catalytic subunit: KDJ21_005940.
2) Nitrite <=> Ammonia. Ammonia + 3 NAD+ + 2 H2O <=> Nitrite + 3 NADH + 3 H+ (R00787, EC 1.7.1.4). Catalysed by nitrite reductase [NAD(P)H] small subunit: nirD (KDJ21_005960); nitrite reductase [NAD(P)H] large subunit: nirB (KDJ21_005935), nirB (KDJ21_005955). Alternatively: Ammonia + 3 NADP+ + 2 H2O <=> Nitrite + 3 NADPH + 3 H+ (R00789, EC 1.7.1.4). Catalysed by nitrite reductase [NAD(P)H] small subunit: nirD; nitrite reductase [NAD(P)H] large subunit: nirB.

Reaction sequence 6:
1) Acetyl-CoA <=> Acetyl phosphate. Acetyl-CoA + Orthophosphate <=> CoA + Acetyl phosphate (R00230, EC 2.3.1.8). Catalysed by phosphate acetyltransferase: pta (KDJ21_006195).
2) Acetyl phosphate <=> Acetate. ATP + Acetate <=> ADP + Acetyl phosphate (R00315, EC 2.7.2.1). Catalysed by acetate kinase: KDJ21_011705.

Reaction sequence 7:
1) Phosphoenolpyruvate + CO2 <=> Oxaloacetate. Orthophosphate + Oxaloacetate <=> H2O + Phosphoenolpyruvate + CO2 (R00345, EC 4.1.1.31). Catalysed by phosphoenolpyruvate carboxylase: ppc (KDJ21_024205).
2) Oxaloacetate <=> (S)-Malate. (S)-Malate + NAD+ <=> Oxaloacetate + NADH + H+ (R00342, EC 1.1.1.37). Catalysed by malate dehydrogenase: mdh (KDJ21_011855).

Reaction sequence 8 (genes listed for only part of it):
1) Acetyl-CoA <=> Pyruvate. 2 Reduced ferredoxin + Acetyl-CoA + CO2 + 2 H+ <=> 2 Oxidized ferredoxin + Pyruvate + CoA (R01196, EC 1.2.7.11). Catalysed by 2-oxoglutarate/2-oxoacid ferredoxin oxidoreductase subunit alpha: KDJ21_020800; 2-oxoglutarate/2-oxoacid ferredoxin oxidoreductase subunit beta: KDJ21_020795.
2) Pyruvate <=> Phosphoenolpyruvate. ATP + Pyruvate + Orthophosphate <=> AMP + Phosphoenolpyruvate + Diphosphate (R00206, EC 2.7.9.1). Catalysed by pyruvate, orthophosphate dikinase: ppdK (KDJ21_026195).
3) Phosphoenolpyruvate <=> Oxaloacetate. Reaction R00345 (ppc), as in step 1 of reaction sequence 7.
* Alternative to steps 2-3: Pyruvate <=> Oxaloacetate. ATP + Pyruvate + HCO3- <=> ADP + Orthophosphate + Oxaloacetate (R00344, EC 6.4.1.1). Catalysed by pyruvate carboxylase: pyc (KDJ21_021930).
4) Oxaloacetate <=> (S)-Malate. Reaction R00342 (mdh), as in step 2 of reaction sequence 7.
5) (S)-Malate <=> Fumarate. (S)-Malate <=> Fumarate + H2O (R01082, EC 4.2.1.2). Catalysed by fumarate hydratase, class I: KDJ21_002210; fumarate hydratase, class II: fumC (KDJ21_009665).
6) Fumarate <=> Succinate. Quinone + Succinate <=> Hydroquinone + Fumarate (R02164, EC 1.3.5.1). Catalysed by succinate dehydrogenase flavoprotein subunit: sdhA (KDJ21_012085); succinate dehydrogenase iron-sulfur subunit: sdhB (KDJ21_012090); succinate dehydrogenase cytochrome b subunit: KDJ21_012080.
7) Succinate <=> Succinyl-CoA. ATP + Succinate + CoA <=> ADP + Orthophosphate + Succinyl-CoA (R00405, EC 6.2.1.5). Catalysed by succinyl-CoA synthetase alpha subunit: sucD (KDJ21_021275); succinyl-CoA synthetase beta subunit: sucC (KDJ21_021280).
8) Succinyl-CoA <=> 2-Oxoglutarate. 2 Reduced ferredoxin + Succinyl-CoA + CO2 + 2 H+ <=> 2 Oxidized ferredoxin + 2-Oxoglutarate + CoA (R01197, EC 1.2.7.11, 1.2.7.3). Catalysed by 2-oxoglutarate/2-oxoacid ferredoxin oxidoreductase subunit alpha: KDJ21_020800; 2-oxoglutarate/2-oxoacid ferredoxin oxidoreductase subunit beta: KDJ21_020795.
9) 2-Oxoglutarate <=> Isocitrate. Isocitrate + NADP+ <=> 2-Oxoglutarate + CO2 + NADPH + H+ (R00267, EC 1.1.1.42). Catalysed by isocitrate dehydrogenase: icd (KDJ21_011850).
10) Isocitrate <=> cis-Aconitate. Isocitrate <=> cis-Aconitate + H2O (R01900, EC 4.2.1.3). Catalysed by aconitate hydratase: acnA (KDJ21_020355).
11) cis-Aconitate <=> Citrate. Citrate <=> cis-Aconitate + H2O (R01325, EC 4.2.1.3). Catalysed by aconitate hydratase: acnA.
12) Citrate <=> (3S)-Citryl-CoA. Reaction R01322. No gene is listed for this step.
13) (3S)-Citryl-CoA <=> Oxaloacetate + Acetyl-CoA. Reaction R00354. No gene is listed for this step.

Reaction sequence 9 (genes listed for only part of it):
1) beta-D-Glucose 6-phosphate <=> D-Glucono-1,5-lactone 6-phosphate. Reaction R02736 (zwf), as in step 1 of reaction sequence 1. Alternatively: Reaction R10907 (zwf), as in step 1 of reaction sequence 1.
2) D-Glucono-1,5-lactone 6-phosphate <=> 6-Phospho-D-gluconate. Reaction R02035 (KDJ21_023575), as in step 2 of reaction sequence 1.
3) 6-Phospho-D-gluconate <=> D-Ribulose 5-phosphate. Reaction R01528 (gnd, gndA), as in step 3 of reaction sequence 1. Alternatively: Reaction R10221 (gnd, gndA), as in step 3 of reaction sequence 1.
4) D-Ribulose 5-phosphate <=> D-Xylulose 5-phosphate (R01529, EC 5.1.3.1). Catalysed by ribulose-phosphate 3-epimerase: rpe (KDJ21_021435).
5) From the product of step 3: D-Ribulose 5-phosphate <=> D-Ribose 5-phosphate. D-Ribose 5-phosphate <=> D-Ribulose 5-phosphate (R01056, EC 5.3.1.6). Catalysed by ribose 5-phosphate isomerase B: rpiB (KDJ21_006590), rpiB (KDJ21_023490).
6) D-Ribose 5-phosphate + D-Xylulose 5-phosphate <=> Sedoheptulose 7-phosphate + D-Glyceraldehyde 3-phosphate. Sedoheptulose 7-phosphate + D-Glyceraldehyde 3-phosphate <=> D-Ribose 5-phosphate + D-Xylulose 5-phosphate (R01641, EC 2.2.1.1). Catalysed by transketolase: tkt (KDJ21_009555).
7) Sedoheptulose 7-phosphate + D-Glyceraldehyde 3-phosphate <=> D-Erythrose 4-phosphate + D-Fructose 6-phosphate. Reaction R08575. No gene is listed for this step.
8) D-Erythrose 4-phosphate + D-Xylulose 5-phosphate <=> D-Fructose 6-phosphate + D-Glyceraldehyde 3-phosphate. D-Fructose 6-phosphate + D-Glyceraldehyde 3-phosphate <=> D-Erythrose 4-phosphate + D-Xylulose 5-phosphate (R01067, EC 2.2.1.1). Catalysed by transketolase: tkt.
9) D-Fructose 6-phosphate <=> alpha-D-Glucose 6-phosphate. alpha-D-Glucose 6-phosphate <=> D-Fructose 6-phosphate (R13199, EC 5.3.1.9). Catalysed by glucose-6-phosphate isomerase: KDJ21_010370.
10) alpha-D-Glucose 6-phosphate <=> beta-D-Glucose 6-phosphate (R02739, EC 5.3.1.9). Catalysed by glucose-6-phosphate isomerase: KDJ21_010370.

Reaction sequence 10 (genes listed for only part of it):
1) CO2 + D-Ribulose 1,5-bisphosphate <=> 3-Phospho-D-glycerate. Reaction R00024. No gene is listed for this step.
2) 3-Phospho-D-glycerate <=> 3-Phospho-D-glyceroyl phosphate. ATP + 3-Phospho-D-glycerate <=> ADP + 3-Phospho-D-glyceroyl phosphate (R01512, EC 2.7.2.3). Catalysed by phosphoglycerate kinase: KDJ21_008955.
3) 3-Phospho-D-glyceroyl phosphate <=> D-Glyceraldehyde 3-phosphate. D-Glyceraldehyde 3-phosphate + Orthophosphate + NAD+ <=> 3-Phospho-D-glyceroyl phosphate + NADH + H+ (R01061, EC 1.2.1.12, 1.2.1.59). Catalysed by glyceraldehyde 3-phosphate dehydrogenase (phosphorylating): gap (KDJ21_008950); glyceraldehyde-3-phosphate dehydrogenase (NAD(P)+) (phosphorylating): KDJ21_011905. Alternatively: D-Glyceraldehyde 3-phosphate + Orthophosphate + NADP+ <=> 3-Phospho-D-glyceroyl phosphate + NADPH + H+ (R01063, EC 1.2.1.59). Catalysed by glyceraldehyde-3-phosphate dehydrogenase (NAD(P)+) (phosphorylating): KDJ21_011905.
4) D-Glyceraldehyde 3-phosphate <=> Glycerone phosphate (R01015, EC 5.3.1.1). Catalysed by triosephosphate isomerase (TIM): tpiA (KDJ21_008960).
5) D-Glyceraldehyde 3-phosphate + Glycerone phosphate <=> D-Fructose 1,6-bisphosphate. Reaction R01068 (KDJ21_006450, KDJ21_015690), as in step 4 of reaction sequence 3.
6) D-Fructose 1,6-bisphosphate <=> D-Fructose 6-phosphate. D-Fructose 1,6-bisphosphate + H2O <=> D-Fructose 6-phosphate + Orthophosphate (R00762, EC 3.1.3.11). Catalysed by fructose-1,6-bisphosphatase III: fbp (KDJ21_016795).
7) D-Fructose 6-phosphate + D-Glyceraldehyde 3-phosphate <=> D-Erythrose 4-phosphate + D-Xylulose 5-phosphate. Reaction R01067 (tkt), as in step 8 of reaction sequence 9.
8) D-Erythrose 4-phosphate + Glycerone phosphate <=> Sedoheptulose 1,7-bisphosphate. Sedoheptulose 1,7-bisphosphate <=> Glycerone phosphate + D-Erythrose 4-phosphate (R01829, EC 4.1.2.13). Catalysed by fructose-bisphosphate aldolase, class II: KDJ21_006450.
9) From the product of step 7: D-Erythrose 4-phosphate + D-Fructose 6-phosphate <=> Sedoheptulose 7-phosphate + D-Glyceraldehyde 3-phosphate. Reaction R08575. No gene is listed for this step.
10) From the product of step 8: Sedoheptulose 1,7-bisphosphate <=> Sedoheptulose 7-phosphate. Reaction R01845. No gene is listed for this step.
11) Sedoheptulose 7-phosphate + D-Glyceraldehyde 3-phosphate <=> D-Ribose 5-phosphate + D-Xylulose 5-phosphate. Reaction R01641 (tkt), as in step 6 of reaction sequence 9.
12) D-Ribose 5-phosphate <=> D-Ribulose 5-phosphate. Reaction R01056 (rpiB), as in step 5 of reaction sequence 9.
13) From the product of step 11: D-Xylulose 5-phosphate <=> D-Ribulose 5-phosphate. Reaction R01529 (rpe), as in step 4 of reaction sequence 9.
14) D-Ribulose 5-phosphate <=> D-Ribulose 1,5-bisphosphate. Reaction R01523. No gene is listed for this step.

Reaction sequence 11 (genes listed for only part of it):
1) Oxaloacetate + Propanoyl-CoA <=> 2-Methylcitrate. 2-Methylcitrate + CoA <=> Propanoyl-CoA + Oxaloacetate + H2O (R00931, EC 2.3.3.5). Catalysed by 2-methylcitrate synthase: citZ (KDJ21_011845).
2) 2-Methylcitrate <=> 2-Methyl-trans-aconitate. Reaction R11263. No gene is listed for this step.
3) 2-Methyl-trans-aconitate <=> (Z)-But-2-ene-1,2,3-tricarboxylate. Reaction R11264. No gene is listed for this step.
4) (Z)-But-2-ene-1,2,3-tricarboxylate <=> (2S,3R)-3-Hydroxybutane-1,2,3-tricarboxylate. (2S,3R)-3-Hydroxybutane-1,2,3-tricarboxylate <=> (Z)-But-2-ene-1,2,3-tricarboxylate + H2O (R04425, EC 4.2.1.99). Catalysed by aconitate hydratase A / 2-methylisocitrate dehydratase: acnA.
5) (2S,3R)-3-Hydroxybutane-1,2,3-tricarboxylate <=> Succinate. (2S,3R)-3-Hydroxybutane-1,2,3-tricarboxylate <=> Pyruvate + Succinate (R00409, EC 4.1.3.30). Catalysed by isocitrate/methylisocitrate lyase: aceA (KDJ21_000640).
6) Succinate <=> Fumarate. Reaction R02164 (sdhA, sdhB, KDJ21_012080), as in step 6 of reaction sequence 8.
7) Fumarate <=> (S)-Malate. Reaction R01082 (KDJ21_002210, fumC), as in step 5 of reaction sequence 8.
8) (S)-Malate <=> Oxaloacetate. Reaction R00342 (mdh), as in step 2 of reaction sequence 7. Alternatively: (S)-Malate + Quinone <=> Oxaloacetate + Hydroquinone (R00361, EC 1.1.5.4). Catalysed by malate dehydrogenase (quinone): KDJ21_009180.

Further reactions:
* Acetyl-CoA <=> Malonyl-CoA. ATP + Acetyl-CoA + HCO3- <=> ADP + Orthophosphate + Malonyl-CoA (R00742, EC 6.4.1.2). Catalysed by acetyl-CoA carboxylase, biotin carboxylase subunit: accC (KDJ21_006430), accC (KDJ21_013790), accC (KDJ21_016390); acetyl-CoA carboxylase carboxyl transferase subunit alpha: accA (KDJ21_011815); acetyl-CoA carboxylase carboxyl transferase subunit beta: accD (KDJ21_011810); acetyl-CoA carboxylase biotin carboxyl carrier protein: accB (KDJ21_006425), accB (KDJ21_013785), KDJ21_016370.
* Propanoyl-CoA <=> (S)-Methylmalonyl-CoA. ATP + Propanoyl-CoA + HCO3- <=> ADP + Orthophosphate + (S)-Methylmalonyl-CoA (R01859, EC 6.4.1.3). Catalysed by propionyl-CoA carboxylase beta subunit: KDJ21_013975.
* (S)-Methylmalonyl-CoA <=> (R)-Methylmalonyl-CoA. (R)-Methylmalonyl-CoA <=> (S)-Methylmalonyl-CoA (R02765, EC 5.1.99.1). Catalysed by methylmalonyl-CoA/ethylmalonyl-CoA epimerase: mce (KDJ21_013970), KDJ21_016950.
* (R)-Methylmalonyl-CoA <=> Succinyl-CoA (R00833, EC 5.4.99.2). Catalysed by methylmalonyl-CoA mutase: scpA (KDJ21_013925).
* Crotonoyl-CoA <=> (S)-3-Hydroxybutanoyl-CoA. (S)-3-Hydroxybutanoyl-CoA <=> Crotonoyl-CoA + H2O (R03026, EC 4.2.1.17). Catalysed by enoyl-CoA hydratase: KDJ21_012045.
* (S)-3-Hydroxybutanoyl-CoA <=> Acetoacetyl-CoA. (S)-3-Hydroxybutanoyl-CoA + NAD+ <=> Acetoacetyl-CoA + NADH + H+ (R01975, EC 1.1.1.35). Catalysed by 3-hydroxyacyl-CoA dehydrogenase: KDJ21_009800.
* Acetoacetyl-CoA <=> Acetyl-CoA. 2 Acetyl-CoA <=> CoA + Acetoacetyl-CoA (R00238, EC 2.3.1.16, 2.3.1.9). Catalysed by acetyl-CoA C-acetyltransferase: KDJ21_000610, KDJ21_006325, KDJ21_016145, KDJ21_016155, KDJ21_025255; acetyl-CoA acyltransferase: KDJ21_009805.
* Catechol <=> 2-Hydroxymuconate semialdehyde. Catechol + Oxygen <=> 2-Hydroxymuconate semialdehyde (R00816, EC 1.13.11.2). Catalysed by catechol 2,3-dioxygenase: KDJ21_020400, KDJ21_026055.
* 4-Hydroxy-2-oxopentanoate <=> Pyruvate + Acetaldehyde. Acetaldehyde + Pyruvate <=> 4-Hydroxy-2-oxopentanoate (R00750, EC 4.1.3.39). Catalysed by 4-hydroxy 2-oxovalerate aldolase: KDJ21_013465, KDJ21_019990.
* 4-Methylcatechol <=> 2-Hydroxy-5-methyl-cis,cis-muconic semialdehyde. 4-Methylcatechol + Oxygen <=> 2-Hydroxy-5-methyl-cis,cis-muconic semialdehyde (R05295, EC 1.13.11.2). Catalysed by catechol 2,3-dioxygenase: KDJ21_020400, KDJ21_026055.
* (2S)-Ethylmalonyl-CoA <=> (2R)-Ethylmalonyl-CoA (R09979, EC 5.1.99.1). Catalysed by methylmalonyl-CoA/ethylmalonyl-CoA epimerase: mce, KDJ21_016950.
* Oxaloacetate + Acetyl-CoA <=> Citrate. Citrate + CoA <=> Acetyl-CoA + H2O + Oxaloacetate (R00351, EC 2.3.3.1, 2.3.3.5). Catalysed by citrate synthase: citZ.
* Isocitrate <=> Oxalosuccinate. Isocitrate + NADP+ <=> Oxalosuccinate + NADPH + H+ (R01899, EC 1.1.1.42). Catalysed by isocitrate dehydrogenase: icd.
* Oxalosuccinate <=> 2-Oxoglutarate. Oxalosuccinate <=> 2-Oxoglutarate + CO2 (R00268, EC 1.1.1.42). Catalysed by isocitrate dehydrogenase: icd.
* 2-Oxoglutarate <=> L-Glutamate. L-Glutamate + NADP+ + H2O <=> 2-Oxoglutarate + Ammonia + NADPH + H+ (R00248, EC 1.4.1.13, 1.4.1.4). Catalysed by glutamate dehydrogenase (NADP+): gdhA (KDJ21_018915); glutamate synthase (NADPH) large chain: gltB (KDJ21_015790); glutamate synthase (NADPH) small chain: gltD (KDJ21_015795), KDJ21_024200.
* Glycine <=> L-Serine. 5,10-Methylenetetrahydrofolate + Glycine + H2O <=> Tetrahydrofolate + L-Serine (R00945, EC 2.1.2.1). Catalysed by glycine hydroxymethyltransferase: KDJ21_006600.
* Hydroxypyruvate <=> D-Glycerate. D-Glycerate + NAD+ <=> Hydroxypyruvate + NADH + H+ (R01388, EC 1.1.1.26, 1.1.1.81). Catalysed by glyoxylate reductase: KDJ21_009990, KDJ21_023440; glyoxylate/hydroxypyruvate/2-ketogluconate reductase: KDJ21_024095.
* D-Glycerate <=> 2-Phospho-D-glycerate. D-Glycerate + ATP <=> 2-Phospho-D-glycerate + ADP (R08572, EC 2.7.1.165). Catalysed by glycerate 2-kinase: KDJ21_023445.
* 2-Phospho-D-glycerate <=> Phosphoenolpyruvate. 2-Phospho-D-glycerate <=> Phosphoenolpyruvate + H2O (R00658, EC 4.2.1.11). Catalysed by enolase 1/2/3: eno (KDJ21_008970).
* trans-3-Hydroxycinnamate <=> trans-2,3-Dihydroxycinnamate. trans-3-Hydroxycinnamate + Oxygen + NADH + H+ <=> trans-2,3-Dihydroxycinnamate + H2O + NAD+ (R06787, EC 1.14.13.127). Catalysed by 3-(3-hydroxy-phenyl)propionate hydroxylase: KDJ21_025380.
* 2-(1,2-Epoxy-1,2-dihydrophenyl)acetyl-CoA <=> 2-Oxepin-2(3H)-ylideneacetyl-CoA (R09837, EC 5.3.3.18). Catalysed by 2-(1,2-epoxy-1,2-dihydrophenyl)acetyl-CoA isomerase: KDJ21_022625.
* 3-Oxo-5,6-dehydrosuberyl-CoA <=> 5-Carboxy-2-pentenoyl-CoA. 3-Oxo-5,6-dehydrosuberyl-CoA + CoA <=> 5-Carboxy-2-pentenoyl-CoA + Acetyl-CoA (R09839, EC 2.3.1.223). Catalysed by 2-(1,2-epoxy-1,2-dihydrophenyl)acetyl-CoA isomerase: KDJ21_022625.
* (3S)-3-Hydroxyadipyl-CoA <=> 3-Oxoadipyl-CoA. (3S)-3-Hydroxyadipyl-CoA + NAD+ <=> 3-Oxoadipyl-CoA + NADH + H+ (R06941, EC 1.1.1.157). Catalysed by 3-hydroxybutyryl-CoA dehydrogenase: KDJ21_006330, KDJ21_017715, KDJ21_022665, KDJ21_024360, KDJ21_025420.
* 3-Oxoadipyl-CoA <=> Succinyl-CoA. Succinyl-CoA + Acetyl-CoA <=> CoA + 3-Oxoadipyl-CoA (R00829, EC 2.3.1.16). Catalysed by acetyl-CoA acyltransferase: KDJ21_009805.
* Acetate <=> Acetyl-CoA. ATP + Acetate + CoA <=> AMP + Diphosphate + Acetyl-CoA (R00235, EC 6.2.1.1). Catalysed by acetyl-CoA synthetase: acsA (KDJ21_011580), KDJ21_011660.
* Formate + Tetrahydrofolate <=> 10-Formyltetrahydrofolate. Tetrahydrofolate + Formate + ATP <=> ADP + Orthophosphate + 10-Formyltetrahydrofolate (R00943, EC 6.3.4.3). Catalysed by formate--tetrahydrofolate ligase: KDJ21_015150.
* 10-Formyltetrahydrofolate <=> 5,10-Methenyltetrahydrofolate. 5,10-Methenyltetrahydrofolate + H2O <=> 10-Formyltetrahydrofolate + H+ (R01655, EC 3.5.4.9). Catalysed by methylenetetrahydrofolate dehydrogenase (NADP+) / methenyltetrahydrofolate cyclohydrolase: folD (KDJ21_013805).
* 5,10-Methenyltetrahydrofolate <=> 5,10-Methylenetetrahydrofolate. 5,10-Methylenetetrahydrofolate + NADP+ <=> 5,10-Methenyltetrahydrofolate + NADPH (R01220, EC 1.5.1.5). Catalysed by methylenetetrahydrofolate dehydrogenase (NADP+) / methenyltetrahydrofolate cyclohydrolase: folD.
* 5,10-Methylenetetrahydrofolate <=> 5-Methyltetrahydrofolate. 5-Methyltetrahydrofolate + NAD+ <=> 5,10-Methylenetetrahydrofolate + NADH + H+ (R07168, EC 1.5.1.54). Catalysed by methionine synthase / methylenetetrahydrofolate reductase (NADH): KDJ21_000420.
* (2R)-3-Sulfolactate <=> 3-Sulfopyruvate. (2R)-3-Sulfolactate + NAD+ <=> 3-Sulfopyruvate + NADH + H+ (R07136, EC 1.1.1.37). Catalysed by malate dehydrogenase: mdh.
* L-Aspartate <=> 4-Phospho-L-aspartate. ATP + L-Aspartate <=> ADP + 4-Phospho-L-aspartate (R00480, EC 2.7.2.4). Catalysed by aspartate kinase: KDJ21_002535, KDJ21_012070, dapG (KDJ21_020930).
* 4-Phospho-L-aspartate <=> L-Aspartate 4-semialdehyde. L-Aspartate 4-semialdehyde + Orthophosphate + NADP+ <=> 4-Phospho-L-aspartate + NADPH + H+ (R02291, EC 1.2.1.11). Catalysed by aspartate-semialdehyde dehydrogenase: asd (KDJ21_020935).
* L-Ribulose 5-phosphate <=> D-Xylulose 5-phosphate (R05850, EC 5.1.3.4). Catalysed by L-ribulose-5-phosphate 4-epimerase: araD (KDJ21_024710).
* 3-Oxopropanoate <=> Acetyl-CoA. 3-Oxopropanoate + CoA + NAD+ <=> Acetyl-CoA + CO2 + NADH + H+ (R00705, EC 1.2.1.18, 1.2.1.27). Catalysed by malonate-semialdehyde dehydrogenase (acetylating) / methylmalonate-semialdehyde dehydrogenase: KDJ21_024160, KDJ21_025720.
* 3-Oxopropanoate <=> Acetyl-CoA. 3-Oxopropanoate + CoA + NADP+ <=> Acetyl-CoA + CO2 + NADPH + H+ (R00706, EC 1.2.1.18). Catalysed by malonate-semialdehyde dehydrogenase (acetylating) / methylmalonate-semialdehyde dehydrogenase: KDJ21_024160, KDJ21_025720.
* Oxaloacetate <=> Phosphoenolpyruvate. ATP + Oxaloacetate <=> ADP + Phosphoenolpyruvate + CO2 (R00341, EC 4.1.1.49). Catalysed by phosphoenolpyruvate carboxykinase (ATP): pckA (KDJ21_011225).
* Acetaldehyde <=> Acetate. Acetaldehyde + NAD+ + H2O <=> Acetate + NADH + H+ (R00710, EC 1.2.1.3). Catalysed by aldehyde dehydrogenase (NAD+): KDJ21_009360, KDJ21_019820, KDJ21_025220.
* Glycolate <=> Glyoxylate. Glycolate + NADP+ <=> Glyoxylate + NADPH + H+ (R00465, EC 1.1.1.79). Catalysed by glyoxylate/hydroxypyruvate/2-ketogluconate reductase: KDJ21_024095.
* Glycolate <=> Glyoxylate. Glycolate + Oxygen <=> Glyoxylate + Hydrogen peroxide (R00475, EC 1.1.3.15). Catalysed by glycolate dehydrogenase FAD-linked subunit: glcD (KDJ21_019640), glcD (KDJ21_026235); glycolate dehydrogenase iron-sulfur subunit: KDJ21_019635, KDJ21_026240.
* Glycolate <=> Glyoxylate. Glycolate + Acceptor <=> Glyoxylate + Reduced acceptor (R00476, EC 1.1.99.14). Catalysed by glycolate dehydrogenase FAD-linked subunit: glcD; glycolate dehydrogenase iron-sulfur subunit: KDJ21_019635, KDJ21_026240.
* Glycolate <=> Glyoxylate. Glycolate + NAD+ <=> Glyoxylate + NADH + H+ (R00717, EC 1.1.1.26). Catalysed by glyoxylate reductase: KDJ21_009990, KDJ21_023440.
* (S)-Malate <=> Glyoxylate. (S)-Malate + CoA <=> Acetyl-CoA + H2O + Glyoxylate (R00472, EC 2.3.3.9). Catalysed by malate synthase: aceB (KDJ21_000645).
* Pyruvate <=> Phosphoenolpyruvate. ATP + Pyruvate <=> ADP + Phosphoenolpyruvate (R00200, EC 2.7.1.40). Catalysed by pyruvate kinase: pyk (KDJ21_011825).
* Pyruvate <=> Acetyl-CoA. Pyruvate + CoA + NAD+ <=> Acetyl-CoA + CO2 + NADH + H+ (R00209, EC 1.2.1.104). Catalysed by pyruvate dehydrogenase E1 component subunit alpha: pdhA (KDJ21_022070); pyruvate dehydrogenase E1 component subunit beta: KDJ21_022065; dihydrolipoyl dehydrogenase: lpdA (KDJ21_013900), lpdA (KDJ21_019010), lpdA (KDJ21_022055); pyruvate dehydrogenase E2 component (dihydrolipoyllysine-residue acetyltransferase): KDJ21_019025, KDJ21_022060.
* (S)-3-Hydroxybutanoyl-CoA <=> Acetoacetyl-CoA. (S)-3-Hydroxybutanoyl-CoA + NADP+ <=> Acetoacetyl-CoA + NADPH + H+ (R01976, EC 1.1.1.157). Catalysed by 3-hydroxybutyryl-CoA dehydrogenase: KDJ21_006330, KDJ21_017715, KDJ21_022665, KDJ21_024360, KDJ21_025420.
* Adipyl-CoA <=> 5-Carboxy-2-pentenoyl-CoA. Adipyl-CoA + FAD <=> 5-Carboxy-2-pentenoyl-CoA + FADH2 (R06943, EC 1.3.99.-). Catalysed by acyl-CoA dehydrogenase: KDJ21_016150.

This pathway is Microbial metabolism in diverse environments - Metabacillus litoralis.
KEGG pathway mlit01120
Class: Pathway map
